One subsystem of Generated from BioCyc Pathway/Genome Database (SystemsBioinformatics/pub-data), a genome-scale metabolic model of an organism or community that the file does not name: 11 reactions and 30 genes.
The model file names no subsystems; reactions are grouped by the subsystem or pathway that their identifiers have in BiGG, VMH, KEGG or MetaCyc, so a group may be only a fragment of its pathway.

- an oxidized electron-transfer flavoprotein + oleoyl-CoA + H+ => (2E,9Z)-octadecenoyl-CoA + a reduced electron-transfer flavoprotein in the CCO-CYTOSOL. RXN-17775 (EC 1.3.8.-), encoded by (BP2340) or (BP3191) or (BP3308) or (BP0310) or (BP0420) or (BP0421) or (BP0625) or (BP0634) or (BP0640) or (BP0652) or (BP0653) or (BP0670) or (BP0964) or (BP1445). BIOCYC: RXN-17775
- (2E,9Z)-octadecenoyl-CoA + H2O => (S)-3-hydroxy-(9Z)-octadecenoyl-CoA in the CCO-CYTOSOL. RXN-17776 (EC 4.2.1.17), encoded by (BP3304) or (BP3277) or (BP3198) or (BP2677) or (BP2550) or (BP1808) or (BP1782) or (BP1702) or (BP0669) or (BP0635) or (BP0417) or (BP0309) or (BP0145) or (BP0029). BIOCYC: RXN-17776
- (S)-3-hydroxy-(9Z)-octadecenoyl-CoA + NAD+ => 3-oxo-(9Z)-octadecenoyl-CoA + NADH + H+ in the CCO-CYTOSOL. RXN-17777 (EC 1.1.1.35), encoded by BP1917. BIOCYC: RXN-17777
- 3-oxo-(9Z)-octadecenoyl-CoA + CoA => (7Z)-hexadecenoyl-CoA + acetyl-CoA in the CCO-CYTOSOL. RXN-17778 (EC 2.3.1.16), encoded by BP2759. BIOCYC: RXN-17778
- (7Z)-hexadecenoyl-CoA + an oxidized electron-transfer flavoprotein + H+ => (2E,7Z)-hexadecenoyl-CoA + a reduced electron-transfer flavoprotein in the CCO-CYTOSOL. RXN-17779 (EC 1.3.8.-), encoded by (BP2340) or (BP3191) or (BP3308) or (BP0310) or (BP0420) or (BP0421) or (BP0625) or (BP0634) or (BP0640) or (BP0652) or (BP0653) or (BP0670) or (BP0964) or (BP1445). BIOCYC: RXN-17779
- (2E,7Z)-hexadecenoyl-CoA + H2O => (S)-3-hydroxy-(7Z)-hexadecenoyl-CoA in the CCO-CYTOSOL. RXN-17780 (EC 4.2.1.17), encoded by (BP0029) or (BP0145) or (BP0309) or (BP0417) or (BP0635) or (BP0669) or (BP1702) or (BP1782) or (BP1808) or (BP2550) or (BP2677) or (BP3198) or (BP3277) or (BP3304). BIOCYC: RXN-17780
- (S)-3-hydroxy-(7Z)-hexadecenoyl-CoA + NAD+ => 3-oxo-(7Z)-hexadecenoyl-CoA + NADH + H+ in the CCO-CYTOSOL. RXN-17781 (EC 1.1.1.35), encoded by BP1917. BIOCYC: RXN-17781
- 3-oxo-(7Z)-hexadecenoyl-CoA + CoA => (5Z)-tetradecenoyl-CoA + acetyl-CoA in the CCO-CYTOSOL. RXN-17782 (EC 2.3.1.16), encoded by BP2759. BIOCYC: RXN-17782
- (5Z)-tetradecenoyl-CoA + an oxidized electron-transfer flavoprotein + H+ => (2E,5Z)-tetradecenoyl-CoA + a reduced electron-transfer flavoprotein in the CCO-CYTOSOL. RXN-17783 (EC 1.3.8.-), encoded by (BP2340) or (BP3191) or (BP3308) or (BP0310) or (BP0420) or (BP0421) or (BP0625) or (BP0634) or (BP0640) or (BP0652) or (BP0653) or (BP0670) or (BP0964) or (BP1445). BIOCYC: RXN-17783
- (S)-3-hydroxy-(5Z)-tetradecenoyl-CoA <=> (2E,5Z)-tetradecenoyl-CoA + H2O in the CCO-CYTOSOL. RXN0-5393 (EC 4.2.1.17), encoded by (BP0029) or (BP0145) or (BP0309) or (BP0417) or (BP0635) or (BP0669) or (BP1702) or (BP1782) or (BP1808) or (BP2550) or (BP2677) or (BP3198) or (BP3277) or (BP3304). BIOCYC: RXN0-5393
- 3-oxo-(5Z)-tetradecenoyl-CoA + CoA => acetyl-CoA + (3Z)-dodec-3-enoyl-CoA in the CCO-CYTOSOL. RXN-14394 (EC 2.3.1.16), encoded by BP2759. BIOCYC: RXN-14394

Genes: BP2340, BP3191, BP3308, BP0310, BP0420, BP0421, BP0625, BP0634, BP0640, BP0652, BP0653, BP0670, BP0964, BP1445, BP0029, BP0145, BP0309, BP0417, BP0635, BP0669, BP1702, BP1782, BP1808, BP2550, BP2677, BP3198, BP3277, BP3304, BP2759, BP1917

Subsystem: oleate beta-oxidation